Nicotinate and nicotinamide metabolism in Desulfotomaculum acetoxidans (strain ATCC 49208 / DSM 771 / VKM B-1644)
Subsystem of Path2Models BMID000000140667, a genome-scale metabolic model of Desulfotomaculum acetoxidans (strain ATCC 49208 / DSM 771 / VKM B-1644). It holds 20 reactions and 18 genes.
The model assigns no subsystems; reactions are grouped by the KEGG pathway of their KEGG reaction, so a group may be only a fragment of its pathway. Arrows are two-way because the pipeline did not curate directions.

1. L-aspartate:oxygen oxidoreductase, EC 1.4.3.16
   H(+) + hydrogen peroxide + Iminoaspartate <-> dioxygen + L-aspartate(1-)  (intracellular)
   Genes: Dtox_2251 or MetaCyc_GHUF_2315_MONOMER

2. L-aspartate:NADP+ oxidoreductase (deaminating), EC 1.4.1.21
   H(+) + H(+) + Iminoaspartate + NADPH <-> L-aspartate(1-) + NADP(+)  (intracellular)
   Genes: Dtox_2251

3. L-aspartate:NAD+ oxidoreductase (deaminating), EC 1.4.1.21
   H(+) + H(+) + NADH(2-) + Iminoaspartate <-> L-aspartate(1-) + NAD(+)  (intracellular)
   Genes: Dtox_2251

4. Deamido-NAD+:L-glutamine amido-ligase (AMP-forming), EC 6.3.1.5, 6.3.5.1
   H2O + ATP + deamido-NAD(2-) + L-glutamine zwitterion <-> H(+) + diphosphate(3-) + AMP + NAD(+) + L-glutamate  (intracellular)
   Genes: Dtox_1036 or MetaCyc_GHUF_1056_MONOMER

5. ATP:nicotinamide-nucleotide adenylyltransferase, EC 2.7.7.1, 2.7.7.18
   H(+) + ATP + beta-nicotinamide D-ribonucleotide <-> diphosphate(3-) + NAD(+)  (intracellular)
   Genes: Dtox_3310

6. ATP:NAD+ 2'-phosphotransferase, EC 2.7.1.23
   H(+) + NADP(+) + ADP <-> ATP + NAD(+)  (intracellular)
   Genes: Dtox_2582 or MetaCyc_GHUF_2649_MONOMER

7. deamido-NAD+:ammonia ligase (AMP-forming), EC 6.3.1.5, 6.3.5.1
   H(+) + diphosphate(3-) + AMP + NAD(+) <-> NH4(+) + ATP + deamido-NAD(2-)  (intracellular)
   Genes: Dtox_1036 or MetaCyc_GHUF_1056_MONOMER

8. ATP:nicotinamide-nucleotide adenylyltransferase, EC 2.7.7.1, 2.7.7.18
   H(+) + nicotinate beta-D-ribonucleotide + ATP <-> diphosphate(3-) + deamido-NAD(2-)  (intracellular)
   Genes: Dtox_3310 or MetaCyc_GHUF_3385_MONOMER

9. Nicotinate-nucleotide:pyrophosphate phosphoribosyltransferase (carboxylating), EC 2.4.2.19
   2 H(+) + 5-phosphoribosyl diphosphate + quinolinate(2-) <-> diphosphate(3-) + CO(2) + nicotinate beta-D-ribonucleotide  (intracellular)
   Genes: Dtox_2252 or MetaCyc_GHUF_2316_MONOMER

10. Nicotinate D-ribonucleotide phosphohydrolase, EC 3.1.3.5
   nicotinate beta-D-ribonucleotide + H2O <-> beta-D-ribosylnicotinate + phosphate  (intracellular)
   Genes: Dtox_1365

11. Nicotinate D-ribonucleotide:diphosphate phosphoribosyltransferase, EC 2.4.2.11
   H(+) + nicotinate + 5-phosphoribosyl diphosphate <-> diphosphate(3-) + nicotinate beta-D-ribonucleotide  (intracellular)
   Genes: Dtox_2296 or MetaCyc_GHUF_2361_MONOMER

12. Nicotinamide-D-ribonucleotide amidohydrolase, EC 3.5.1.42
   H2O + beta-nicotinamide D-ribonucleotide <-> NH4(+) + nicotinate beta-D-ribonucleotide  (intracellular)
   Genes: MetaCyc_GHUF_3180_MONOMER

13. Nicotinamide amidohydrolase, EC 3.5.1.19
   H2O + nicotinamide <-> NH4(+) + nicotinate  (intracellular)
   Genes: MetaCyc_GHUF_784_MONOMER

14. NADPH:NAD+ oxidoreductase, EC 1.6.1.1, 1.6.1.2
   NADPH + NAD(+) <-> NADH(2-) + NADP(+)  (intracellular)
   Genes: Dtox_2582

15. NADP+ 2'-phosphohydrolase, EC 3.1.3.-
   H2O + NADP(+) <-> NAD(+) + phosphate  (intracellular)

16. NAD nucleosidase, mitochondrial, EC 3.2.2.5, 3.2.2.6, 3.5.1.-
   H2O + NAD(+) <-> H(+) + nicotinamide + ADP-D-ribose  (intracellular)

17. Nicotinamide D-ribonucleotide phosphoribohydrolase, EC 3.2.2.14
   H2O + beta-nicotinamide D-ribonucleotide <-> H(+) + nicotinamide + D-ribose 5-phosphate  (intracellular)

18. NAD+ phosphohydrolase, EC 3.6.1.22, 3.6.1.9, 6.5.1.2
   H2O + NAD(+) <-> 2 H(+) + AMP + beta-nicotinamide D-ribonucleotide  (intracellular)

19. Nicotinamide ribonucleotide phosphohydrolase, EC 3.1.3.5
   H2O + beta-nicotinamide D-ribonucleotide <-> beta-nicotinamide D-riboside + phosphate  (intracellular)
   Genes: Dtox_1365 or MetaCyc_GHUF_1395_MONOMER

20. glycerone phosphate:iminosuccinate alkyltransferase (cyclizing), EC 2.5.1.72
   Iminoaspartate + glycerone phosphate <-> 2 H2O + quinolinate(2-) + phosphate  (intracellular)
   Genes: Dtox_2253 or MetaCyc_GHUF_2317_MONOMER

Genes: Dtox_2251, MetaCyc_GHUF_2315_MONOMER, Dtox_2253, MetaCyc_GHUF_2317_MONOMER, Dtox_2252, MetaCyc_GHUF_2316_MONOMER, Dtox_1365, Dtox_3310, MetaCyc_GHUF_3385_MONOMER, Dtox_1036, MetaCyc_GHUF_1056_MONOMER, Dtox_2296, MetaCyc_GHUF_2361_MONOMER, MetaCyc_GHUF_1395_MONOMER, Dtox_2582, MetaCyc_GHUF_2649_MONOMER, MetaCyc_GHUF_784_MONOMER, MetaCyc_GHUF_3180_MONOMER